Cardiolipin Biosynthesis CL(i-12:0/i-15:0/a-15:0/i-20:0) (SMP0052082, PW052990)

Organism: Homo sapiens
Category: Disease

Description
Cardiolipin (CL) is an important component of the inner mitochondrial membrane where it constitutes about 20% of the total lipid composition. It is essential for the optimal function of numerous enzymes that are involved in mitochondrial energy metabolism. (Wikipedia) Cardiolipin biosynthesis occurs mainly in the mitochondria, but there also exists an alternative synthesis route for CDP-diacylglycerol that takes place in the endoplasmic reticulum. This second route may supplement this pathway. All membrane-localized enzymes are coloured dark green in the image. First, dihydroxyacetone phosphate (or glycerone phosphate) from glycolysis is used by the cytosolic enzyme glycerol-3-phosphate dehydrogenase [NAD(+)] to synthesize sn-glycerol 3-phosphate. Second, the mitochondrial outer membrane enzyme glycerol-3-phosphate acyltransferase esterifies an acyl-group to the sn-1 position of sn-glycerol 3-phosphate to form 1-acyl-sn-glycerol 3-phosphate (lysophosphatidic acid or LPA). Third, the enzyme 1-acyl-sn-glycerol-3-phosphate acyltransferase converts LPA into phosphatidic acid (PA or 1,2-diacyl-sn-glycerol 3-phosphate) by esterifying an acyl-group to the sn-2 position of the glycerol backbone. PA is then transferred to the inner mitochondrial membrane to continue cardiolipin synthesis. Fourth, magnesium-dependent phosphatidate cytidylyltransferase catalyzes the conversion of PA into CDP-diacylglycerol. Fifth, CDP-diacylglycerol--glycerol-3-phosphate 3-phosphatidyltransferase synthesizes phosphatidylglycerophosphate (PGP). Sixth, phosphatidylglycerophosphatase and protein-tyrosine phosphatase dephosphorylates PGP to form phosphatidylglycerol (PG). Last, cardiolipin synthase catalyzes the synthesis of cardiolipin by transferring a phosphatidyl group from a second CDP-diacylglycerol to PG. It requires a divalent metal cation cofactor. Newly synthesized cardiolipins undergo remodeling, a process carried out by the enzyme tafazzin. A mutated tafazzin gene disrupts this post-synthetic remodeling and causes Barth syndrome (BTHS), an X-linked human disease (PMID: 16973164). BTHS patients seem to lack acyl specificity and consequently, many potential cardiolipin species can exist (PMID: 16226238).

Reactions
1. NADH + Dihydroxyacetone phosphate + Hydrogen Ion => NAD + Glycerol 3-phosphate; enzyme: Glycerol-3-phosphate dehydrogenase [NAD(+)], cytoplasmic (GPD1)
2. Isododecanoyl-CoA + Glycerol 3-phosphate => Coenzyme A + LPA(i-12:0/0:0); enzyme: Glycerol-3-phosphate acyltransferase 1, mitochondrial (GPAM)
3. LPA(i-12:0/0:0) + Isopentadecanoyl-CoA => Coenzyme A + PA(i-12:0/i-15:0); enzyme: 1-acyl-sn-glycerol-3-phosphate acyltransferase epsilon (AGPAT5)
4. Cytidine triphosphate + PA(i-12:0/i-15:0) => Pyrophosphate + CDP-DG(i-12:0/i-15:0); enzyme: Phosphatidate cytidylyltransferase 2 (CDS2); EC 2.7.7.41
5. Glycerol 3-phosphate + CDP-DG(i-12:0/i-15:0) => PGP(i-12:0/i-15:0) + Cytidine monophosphate; enzyme: CDP-diacylglycerol--glycerol-3-phosphate 3-phosphatidyltransferase, mitochondrial (PGS1); EC 2.7.8.5
6. PGP(i-12:0/i-15:0) + Water => PG(i-12:0/i-15:0) + Phosphate; enzyme: Phosphatidylglycerophosphatase and protein-tyrosine phosphatase 1 (PTPMT1)
7. PG(i-12:0/i-15:0) + CDP-DG(a-15:0/i-20:0) => Cytidine monophosphate + CL(i-12:0/i-15:0/a-15:0/i-20:0); enzyme: Cardiolipin synthase (CRLS1)

Linked pathways
Glycolysis via Dihydroxyacetone phosphate

Proteins
Phosphatidate cytidylyltransferase 2 (CDS2, O95674); Cardiolipin synthase (CRLS1, Q9UJA2); CDP-diacylglycerol--glycerol-3-phosphate 3-phosphatidyltransferase, mitochondrial (PGS1, Q32NB8); Glycerol-3-phosphate acyltransferase 1, mitochondrial (GPAM, Q9HCL2); Glycerol-3-phosphate dehydrogenase [NAD(+)], cytoplasmic (GPD1, P21695); Phosphatidylglycerophosphatase and protein-tyrosine phosphatase 1 (PTPMT1, Q8WUK0); 1-acyl-sn-glycerol-3-phosphate acyltransferase epsilon (AGPAT5, Q9NUQ2)

Metabolites
CDP-DG(a-15:0/i-20:0); CDP-DG(i-12:0/i-15:0); CL(i-12:0/i-15:0/a-15:0/i-20:0); Coenzyme A; Cytidine monophosphate; Cytidine triphosphate; Dihydroxyacetone phosphate; Glycerol 3-phosphate; Hydrogen Ion; Isododecanoyl-CoA; Isopentadecanoyl-CoA; LPA(i-12:0/0:0); NAD; NADH; PA(i-12:0/i-15:0); PG(i-12:0/i-15:0); PGP(i-12:0/i-15:0); Phosphate; Pyrophosphate; Water

References
PMID 16678169, PMID 21173190, PMID 22409430, PMID 18238778, PMID 16460752, PMID 24549054, PMID 7772607, PMID 14702039, PMID 17974005